# Sulfur cycle - Paraburkholderia largidicola
KEGG pathway plad01320
Organism: Paraburkholderia largidicola (Prokaryotes > Bacteria > Betaproteobacteria > Paraburkholderia)
Projected from a reference pathway through KEGG orthologs, so not all of it need apply to this organism.
Only part of this genome's gene assignments is listed here.
Class: Pathway map

Sulfur is one of the six most common chemical elements CHNOPS that constitute living organisms. This map shows a biogeochemical cycle of sulfur compounds and how different microorganisms are responsible for chemical transformations under different environments including atmospheric, hydrospheric and lithospheric environments. Details of chemical reactions and responsible enzymes are shown in map00920 for Sulfur metabolism. Here chemical transformations are represented by KEGG modules, including sulfur reduction from elemental sulfur to hydrogen sulfide by sulfur-reducing bacteria and archaea, sulfide oxidation from hydrogen sulfide to elemental sulfur by sulfur-oxidizing phototrophs, sulfur oxidataion from thiosulfate to sulfate by sulfur-oxidizing chemotrophs, dissimilatory sulfate reduction by sulfate-reducing bacteria and archaea, and assimilatory sulfate reduction by both prokaryotes and eukaryotes excluding animals.

## Reactions
- Sulfate => Adenylyl sulfate. ATP + Sulfate <=> Diphosphate + Adenylyl sulfate (R00529, EC 2.7.7.4). Catalysed by sulfate adenylyltransferase subunit 1: cysN (PPGU16_24270); sulfate adenylyltransferase subunit 2: cysD_2 (PPGU16_24280).
- Thiosulfate => Sulfate. Thiosulfate + 5 H2O + 8 Ferricytochrome c <=> 2 Sulfate + 8 Ferrocytochrome c + 10 H+ (R10151). Catalysed by sulfane dehydrogenase subunit SoxC: PPGU16_77340.
- Hydrogen sulfide => L-Cysteine. O-Acetyl-L-serine + Hydrogen sulfide <=> L-Cysteine + Acetate (R00897, EC 2.5.1.47). Catalysed by cysteine synthase: cysM_2 (PPGU16_67320).

## Modules complete in this genome
- Cysteine biosynthesis, serine => cysteine (M00021)
